SRR9205698.asm1 (Gibbons-Lab/2021_microbiome_course_data): Alginate biosynthesis
Organism: an organism or community that the file does not name
4 reactions and 2 genes.
The model file names no subsystems; reactions are grouped by the subsystem or pathway that their identifiers have in BiGG, VMH, KEGG or MetaCyc, so a group may be only a fragment of its pathway.

- GDP-D-mannose + H2O + 2 NAD+ -> GDP D mannuronate + 3 H+ + 2 NADH in the cytosol. GDP mannose 6 dehydrogenase, encoded by k141_52_50.
- 5 GDP D mannuronate [cytosol] + H2O [cytosol] -> 5 GDP [cytosol] + 5 H+ [periplasm] + Prealginate KT2440 beta 1 4 linked copolymers of beta D mannuronic acid 5 units [periplasm]. Prealginate biosynthesis from KT2440, no gene assigned.
- 5 Acetyl-CoA [cytosol] + Prealginate KT2440 beta 1 4 linked copolymers of beta D mannuronic acid 5 units [periplasm] -> Alginate 5 units of D mannuronate completelly acetylated [periplasm] + 5 CoA [cytosol]. O Acetylation of Alginate  5 units   acetyl coa dependent, encoded by k141_37_69.
- Alginate 5 units of D mannuronate completelly acetylated [periplasm] -> Alginate 5 units of D mannuronate completelly acetylated [extracellular space]. Alginate secretion  AlgE dependent, no gene assigned.

Genes: k141_37_69, k141_52_50